SRR9220534.asm1 (Gibbons-Lab/2021_microbiome_course_data): Glycerolipid metabolism
Organism: an organism or community that the file does not name
3 reactions and 10 genes.
The model file names no subsystems; reactions are grouped by the subsystem or pathway that their identifiers have in BiGG, VMH, KEGG or MetaCyc, so a group may be only a fragment of its pathway.

1. Alcohol dehydrogenase  glycerol  NADP, EC 1.1.1.2, 1.1.1.21, 1.1.1.372, 1.1.1.72
   D-Glyceraldehyde + H+ + NADPH <=> Glycerol + NADP+  (cytosol)
   Genes: k141_105_75 or k141_108_401 or k141_20_74 or k141_37_200 or k141_76_103 or k141_97_42

2. Dihydroxyacetone kinase, EC 2.7.1.29
   ATP + Dihydroxyacetone => ADP + Dihydroxyacetone phosphate + H+  (cytosol)
   Genes: k141_100_183 or k141_20_35

3. D-Glyceraldehyde dehydrogenase, EC 1.2.1.3
   D-Glyceraldehyde + H2O + NAD+ => (R)-Glycerate + 2 H+ + NADH  (cytosol)
   Genes: k141_76_104 or k141_97_29